MetaCyc:5-deoxystrigol biosynthesis in an organism or community that the file does not name
Subsystem of Model Exported from COBRA Toolbox (emilpaulitz/PCM), a genome-scale metabolic model of an organism or community that the file does not name. It holds 6 reactions and 3 genes.

1. beta-carotene 9-cis-all-trans isomerase (R10282), EC 5.2.1.14
   beta-Carotene + 136.574 prot_Q7XA78 => 9-cis-beta-Carotene  (chloroplast)
   Genes: At1g03055

2. beta-carotene 9-cis-all-trans isomerase (reversible) (R10282_REV), EC 5.2.1.14
   9-cis-beta-Carotene + 136.574 prot_Q7XA78 => beta-Carotene  (chloroplast)
   Genes: At1g03055

3. 9-cis-beta-carotene:O2 oxidoreductase (9',10'-cleaving) (R10557), EC 1.13.11.68
   O2, oxygen + 9-cis-beta-Carotene + 3.75721 prot_Q7XJM2 => beta-Ionone + 9-cis-10'-Apo-beta-carotenal  (chloroplast)
   Genes: At2g44990

4. 9-cis-beta-carotene:O2 oxidoreductase (9',10'-cleaving) (reversible) (R10557_REV), EC 1.13.11.68
   beta-Ionone + 9-cis-10'-Apo-beta-carotenal + 2.85794 prot_Q7XJM2 => O2, oxygen + 9-cis-beta-Carotene  (chloroplast)
   Genes: At2g44990

5. 9-cis-10'-apo-beta-carotenal:O2 oxidoreductase (14,15-cleaving, carlactone-forming) (R10558), EC 1.13.11.69
   2 O2, oxygen + 9-cis-10'-Apo-beta-carotenal + 1.38154 prot_Q8VY26 => Carlactone + (2E,4E,6E)-7-Hydroxy-4-methylhepta-2,4,6-trienal  (chloroplast)
   Genes: At4g32810

6. 9-cis-10'-apo-beta-carotenal:O2 oxidoreductase (14,15-cleaving, carlactone-forming) (reversible) (R10558_REV), EC 1.13.11.69
   Carlactone + (2E,4E,6E)-7-Hydroxy-4-methylhepta-2,4,6-trienal + 2.99764 prot_Q8VY26 => 2 O2, oxygen + 9-cis-10'-Apo-beta-carotenal  (chloroplast)
   Genes: At4g32810

Genes: At1g03055, At2g44990, At4g32810